One subsystem of GCF_001611015.1 (allons42/eBiota), a genome-scale metabolic model of an organism or community that the file does not name: 147 reactions and 156 genes.
The model file names no subsystems; reactions are grouped by the subsystem or pathway that their identifiers have in BiGG, VMH, KEGG or MetaCyc, so a group may be only a fragment of its pathway.

- H+ + NADH + 2-Dehydro-D-gluconate -> D-Gluconate + NAD+ in the cytosol. 2-dehydro-D-gluconate reductase (NADH), encoded by WP_060601146.1.
- 5-Dehydro-D-gluconate + H+ + NADPH <-> D-Gluconate + NADP+ in the cytosol. 5-dehydro-D-gluconate reductase (EC 1.1.1.69), encoded by WP_062918418.1 or WP_062918741.1.
- ATP + D-Gluconate -> 6-Phospho-D-gluconate + ADP + H+ in the cytosol. Gluconokinase (EC 2.7.1.12), encoded by WP_054928972.1.
- H+ + NADPH + 2-Dehydro-D-gluconate -> D-Gluconate + NADP+ in the cytosol. 2-dehydro-D-gluconate reductase (NADPH) (EC 1.1.1.215), encoded by WP_060601146.1.
- H2O + 2-Hydroxyhepta-2-4-dienedioate -> 2,4-Dihydroxyhept-2-enedioate in the cytosol. 2hh24dd hydratase, encoded by WP_062917713.1.
- 2,4-Dihydroxyhept-2-enedioate -> Pyruvate + Succinic semialdehyde in the cytosol. 2,4-dihydroxyhept-2-ene-1,7-dioic acid aldolase (EC 4.1.2.52), encoded by WP_054934751.1.
- 2-Dehydro-3-deoxy-D-galactonate 6-phosphate <-> Glyceraldehyde 3-phosphate + Pyruvate in the cytosol. 2-dehydro-3-deoxy-6-phosphogalactonate aldolase (EC 4.1.2.55), encoded by WP_054929006.1.
- D-Tagatose 1,6-biphosphate <-> Dihydroxyacetone phosphate + Glyceraldehyde 3-phosphate in the cytosol. Tagatose-bisphosphate aldolase (EC 4.1.2.40), no gene assigned.
- Glycerol 3-phosphate + NADP+ <-> Dihydroxyacetone phosphate + H+ + NADPH in the cytosol. Glycerol-3-phosphate dehydrogenase (NADP) (EC 1.1.1.94), encoded by WP_062915086.1.
- L-Rhamnulose 1-phosphate <-> Dihydroxyacetone phosphate + L-Lactaldehyde in the cytosol. Rhamnulose-1-phosphate aldolase (EC 4.1.2.19), no gene assigned.
- H2O + L-Lactaldehyde + NAD+ -> 2 H+ + L-Lactate + NADH in the cytosol. Lactaldehyde dehydrogenase (EC 1.2.1.22), encoded by WP_054929803.1 or WP_062915001.1 or WP_062916267.1 or WP_062917120.1 or WP_082845645.1.
- Methylisocitrate <-> Pyruvate + Succinate in the cytosol. Methylisocitrate lyase (EC 4.1.3.30), encoded by WP_062917191.1 or WP_062917872.1.
- Succinyl-CoA + 3-Methylbutanoic acid <-> Succinate + Isovaleryl-CoA in the cytosol. 3-oxoacid CoA-transferase (Succinyl-CoA: 3-methylbutanoate), no gene assigned.
- 4-Methyl-2-oxopentanoate + CoA + Ferredoxin (oxidized form 4:2) <-> CO2 + H+ + Isovaleryl-CoA + Ferredoxin (reduced form 4:2) in the cytosol. 4-methyl-2-oxopentaoate dehydrogenase (ferredoxin), no gene assigned.
- Propanoyl-CoA + Succinate -> Propionate (n-C3:0) + Succinyl-CoA in the cytosol. Propanoyl-CoA: succinate CoA-transferase (EC 2.8.3.1), encoded by WP_060603372.1.
- ATP + CoA + Propionate (n-C3:0) -> ADP + Phosphate + Propanoyl-CoA in the cytosol. Acetate-CoA ligase (ADP-forming) (EC 6.2.1.13), encoded by WP_054930123.1 or WP_062915175.1 or WP_082845445.1.
- H2O + Oxaloacetate + Propanoyl-CoA -> 2-Methylcitrate + CoA + H+ in the cytosol. 2-methylcitrate synthase (EC 2.3.3.5), encoded by WP_054931078.1 or WP_062917192.1.
- 2-Methylcitrate -> Cis-2-Methylaconitate + H2O in the cytosol. 2-methylcitrate dehydratase (EC 4.2.1.79), encoded by WP_062917193.1.
- Cis-2-Methylaconitate + H2O <-> Methylisocitrate in the cytosol. 2-methylisocitrate dehydratase (EC 4.2.1.99), encoded by WP_054933440.1 or WP_060609717.1 or WP_060610013.1.
- Phosphate + Propanoyl-CoA -> CoA + Propanoyl phosphate in the cytosol. Phosphate acetyltransferase (EC 2.3.1.8), no gene assigned.
- ADP + Propanoyl phosphate <-> ATP + Propionate (n-C3:0) in the cytosol. Propionate kinase (EC 2.7.2.15), encoded by WP_054932650.1 or WP_054934163.1.
- Succinyl-CoA -> (S)-Methylmalonyl-CoA in the cytosol. Methylmalonyl-CoA mutase, encoded by WP_062918137.1.
- (R)-Methylmalonyl-CoA <-> (S)-Methylmalonyl-CoA in the cytosol. Methylmalonyl-CoA epimerase (EC 5.1.99.1), encoded by WP_060602147.1.
- Succinyl-CoA -> (R)-Methylmalonyl-CoA in the cytosol. Methylmalonyl-CoA mutase (EC 5.4.99.2), encoded by WP_054931037.1 or WP_062915027.1 or WP_062918137.1.
- 3-(3-hydroxy-phenyl)propionate + H+ + NADH + O2 -> 3-(2,3-Dihydroxyphenyl)propanoate + H2O + NAD+ in the cytosol. 3-(3-hydroxy-phenyl)propionate hydroxylase (EC 1.14.13.127), encoded by WP_062917293.1.
- 3-(2,3-Dihydroxyphenyl)propanoate + O2 -> H+ + 2-Hydroxy-6-oxonona-2,4-diene-1,9-dioate in the cytosol. 2,3-dihydroxypheylpropionate 1,2-dioxygenase (EC 1.13.11.16), no gene assigned.
- H2O + 2-Hydroxy-6-oxonona-2,4-diene-1,9-dioate -> H+ + 2-Oxopent-4-enoate + Succinate in the cytosol. 2-hydroxy-6-ketonona-2,4-dienedioic acid hydrolase (EC 3.7.1.14), no gene assigned.
- H2O + 2-Oxopent-4-enoate -> 4-Hydroxy-2-oxopentanoate in the cytosol. 2-oxopent-4-enoate hydratase (EC 4.2.1.80), encoded by WP_054934562.1 or WP_062917713.1.
- D-Ribulose 5-phosphate <-> D-Arabinose 5-phosphate in the cytosol. Arabinose-5-phosphate isomerase (EC 5.3.1.13), encoded by WP_054929661.1 or WP_060603896.1.
- Arbutin 6-phosphate + H2O -> D-Glucose 6-phosphate + Hydroquinone in the cytosol. Arbutin 6-phosphate glucohydrolase (EC 3.2.1.86), no gene assigned.
- D-Glucose 1-phosphate <-> D-Glucose 6-phosphate in the cytosol. Phosphoglucomutase (EC 5.4.2.5), encoded by WP_054929819.1 or WP_054934971.1.
- D-Glucose 6-phosphate + UDPglucose -> H+ + Alpha,alpha'-Trehalose 6-phosphate + UDP in the cytosol. Alpha,alpha-trehalose-phosphate synthase (UDP-forming) (EC 2.4.1.15), encoded by WP_036003556.1.
- H2O + Alpha,alpha'-Trehalose 6-phosphate -> Phosphate + Trehalose in the cytosol. Trehalose-phosphatase (EC 3.1.3.12), encoded by WP_036003556.1 or WP_054934163.1.
- Trehalose <-> Maltose in the cytosol. Maltose trehalose isomerase (EC 5.4.99.16), encoded by WP_054933470.1.
- Maltose + Maltotriose -> D-Glucose + Maltotetraose in the cytosol. Amylomaltase (maltotriose) (EC 2.4.1.25), encoded by WP_062917182.1.
- D-Glucose <-> D-Fructose in the cytosol. Xylose isomerase (EC 5.3.1.5), encoded by WP_062915918.1.
- ATP + D-Fructose -> ADP + D-Fructose 6-phosphate + H+ in the cytosol. Hexokinase (D-fructose:ATP) (EC 2.7.1.4), encoded by WP_054929537.1 or WP_054930426.1.
- D-Mannitol 1-phosphate + NAD+ <-> D-Fructose 6-phosphate + H+ + NADH in the cytosol. Mannitol-1-phosphate 5-dehydrogenase (EC 1.1.1.17), no gene assigned.
- D-Mannose 6-phosphate <-> D-Fructose 6-phosphate in the cytosol. Mannose-6-phosphate isomerase (EC 5.3.1.8), encoded by WP_054930490.1.
- NAD+ + D-Sorbitol 6-phosphate <-> D-Fructose 6-phosphate + H+ + NADH in the cytosol. Sorbitol-6-phosphate dehydrogenase (EC 1.1.1.140), encoded by WP_062917308.1.
- Maltose + Maltotetraose -> D-Glucose + Maltopentaose in the cytosol. Amylomaltase (maltotetraose) (EC 2.4.1.25), encoded by WP_062917182.1.
- Maltose + Maltopentaose -> D-Glucose + Maltohexaose in the cytosol. Amylomaltase (maltopentaose) (EC 2.4.1.25), encoded by WP_062917182.1.
- Maltose + Maltohexaose -> D-Glucose + Maltoheptaose in the cytosol. Amylomaltase (maltohexaose) (EC 2.4.1.25), encoded by WP_062917182.1.
- H2O + Maltoheptaose -> D-Glucose + Maltohexaose in the cytosol. Maltodextrin glucosidase (maltoheptaose) (EC 3.2.1.20), encoded by WP_062916589.1.
- H2O + Maltohexaose -> D-Glucose + Maltopentaose in the cytosol. Maltodextrin glucosidase (maltohexaose) (EC 3.2.1.20), encoded by WP_062916589.1.
- H2O + Maltopentaose -> D-Glucose + Maltotetraose in the cytosol. Maltodextrin glucosidase (maltopentaose) (EC 3.2.1.74), encoded by WP_062916589.1.
- H2O + Maltotetraose -> D-Glucose + Maltotriose in the cytosol. Maltodextrin glucosidase (maltotetraose), encoded by WP_062916589.1.
- H2O + Maltotriose -> D-Glucose + Maltose in the cytosol. Maltodextrin glucosidase (maltotriose) (EC 3.2.1.20), encoded by WP_062916589.1.
- Maltotetraose -> Maltosyltrehalose in the cytosol. Maltooligosyltrehalose synthase (maltotetraose), encoded by WP_062917183.1.
- H2O + Maltosyltrehalose -> Maltose + Trehalose in the cytosol. Maltooligosyltrehalose trehalohydrolase (maltosyltrehalose), encoded by WP_062917471.1.
- H2O + Trehalose -> 2 D-Glucose in the cytosol. Alpha,alpha-trehalase (EC 3.2.1.28), encoded by WP_062917525.1.
- Maltopentaose -> Maltotriosyltrehalose in the cytosol. Maltooligosyltrehalose synthase (maltopentaose), encoded by WP_062917183.1.
- H2O + Maltotriosyltrehalose -> Maltotriose + Trehalose in the cytosol. Maltooligosyltrehalose trehalohydrolase (maltotriosyltrehalose), encoded by WP_062917471.1.
- Maltohexaose -> Maltotetraosyltrehalose in the cytosol. Maltooligosyltrehalose synthase (maltohexaose), encoded by WP_062917183.1.
- H2O + Maltotetraosyltrehalose -> Maltotetraose + Trehalose in the cytosol. Maltooligosyltrehalose trehalohydrolase (maltotetraosyltrehalose), encoded by WP_062917471.1.
- Maltoheptaose -> Maltopentaosyltrehalose in the cytosol. Maltooligosyltrehalose synthase (maltoheptaose), encoded by WP_062917183.1.
- H2O + Maltopentaosyltrehalose -> Maltopentaose + Trehalose in the cytosol. Maltooligosyltrehalose trehalohydrolase (maltopentaosyltrehalose), encoded by WP_062917471.1.
- N-acetylmuramate 6-phosphate + H2O -> N-Acetyl-D-glucosamine 6-phosphate + D-Lactate in the cytosol. N-acetylmuramate 6-phosphate hydrolase (EC 4.2.1.126), no gene assigned.
- N-Acetyl-D-glucosamine 6-phosphate + H2O -> Acetate + D-Glucosamine 6-phosphate in the cytosol. N-acetylglucosamine-6-phosphate deacetylase (EC 3.5.1.25), encoded by WP_062915095.1.
- N-Acetyl-D-mannosamine 6-phosphate <-> N-Acetyl-D-glucosamine 6-phosphate in the cytosol. N-acetylmannosamine 6-phosphate epimerase (EC 5.1.3.9), no gene assigned.
- N-Acetylneuraminate -> N-Acetyl-D-mannosamine + Pyruvate in the cytosol. N-Acetylneuraminate lyase (EC 4.1.3.3), no gene assigned.
- N-Acetyl-D-mannosamine + ATP -> N-Acetyl-D-mannosamine 6-phosphate + ADP + H+ in the cytosol. N-acetyl-D-mannosamine kinase (EC 2.7.1.60), encoded by WP_007579699.1.
- Methanol + NAD+ <-> Formaldehyde + H+ + NADH in the cytosol. Alcohol dehydrogenase (methanol) (EC 1.1.1.244), encoded by WP_054934240.1 or WP_060604235.1.
- D-Glyceraldehyde + H+ + NADH <-> Glycerol + NAD+ in the cytosol. Alcohol dehydrogenase (glycerol) (EC 1.1.1.72), encoded by WP_054929803.1 or WP_054934240.1 or WP_062916741.1.
- ATP + Glycerol -> ADP + Glycerol 3-phosphate + H+ in the cytosol. Glycerol kinase (EC 2.7.1.30), encoded by WP_054929742.1.
- NAD+ + Butanol <-> Butanal + H+ + NADH in the cytosol. Alcohol dehydrogenase (butanol) (EC 1.1.1, 1.1.1.-), encoded by WP_054934240.1.
- Butanal + H2O + NAD+ -> Butyrate (n-C4:0) + 2 H+ + NADH in the cytosol. Aldehyde dehydrogenase (butanal, NAD), encoded by WP_062916267.1.
- Acetyl-CoA + Butyrate (n-C4:0) -> Acetate + Butanoyl-CoA in the cytosol. Acetyl-CoA:butyrate-CoA transferase (EC 2.8.3.8), encoded by WP_062917341.1 or WP_062918566.1.
- Butanoyl-CoA + FAD + H2O + NAD+ -> Acetoacetyl-CoA + FADH2 + H+ + NADH in the cytosol. Fatty acid oxidation (Butanoyl-CoA ), encoded by WP_062915448.1.
- H2O + NAD+ + Phenylacetaldehyde <-> 2 H+ + NADH + Phenylacetic acid in the cytosol. Aldehyde dehydrogenase (phenylacetaldehyde, NAD) (EC 1.2.1.5), encoded by WP_054931095.1 or WP_062917629.1 or WP_062918891.1 or WP_082845645.1.
- ATP + CoA + Phenylacetic acid -> AMP + Phenylacetyl-CoA + Diphosphate in the cytosol. Phenylacetate-CoA ligase (EC 6.2.1.30), encoded by WP_054929065.1.
- H+ + NADPH + O2 + Phenylacetyl-CoA -> H2O + NADP+ + Ring 1,2-epoxyphenylacetyl-CoA in the cytosol. Ring 1,2-phenylacetyl-CoA epoxidase (NADPH), encoded by (WP_007733491.1 and WP_054929177.1 and WP_062915819.1) or (WP_007733491.1 and WP_054929174.1 and WP_054929177.1 and WP_062915819.1).
- Ring 1,2-epoxyphenylacetyl-CoA <-> 2-oxepin-2(3H)-ylideneacetyl-CoA in the cytosol. Ring 1,2-epoxyphenylacetyl-CoA isomerase (oxepin-CoA forming), encoded by WP_054929068.1.
- 2-oxepin-2(3H)-ylideneacetyl-CoA + 2 H2O + NADP+ -> 3-oxo-5,6-dehydrosuberyl-CoA + 2 H+ + NADPH in the cytosol. Oxepin-CoA hydrolase/ 3-oxo-5,6-dehydrosuberyl-CoA semialdehyde dehydrogenase (NADP+), encoded by WP_054931621.1 or WP_054935095.1.
- 3-oxo-5,6-dehydrosuberyl-CoA + CoA -> 2,3-dehydroadipyl-CoA + Acetyl-CoA in the cytosol. 3-oxo-5,6-dehydrosuberyl-CoA thiolase (EC 2.3.1.223), encoded by WP_054929068.1 and WP_054933726.1.
- 2,3-dehydroadipyl-CoA + H2O <-> (3S)-3-Hydroxyadipyl-CoA in the cytosol. 2,3-dehydroadipyl-CoA hydratase (EC 4.2.1.17), encoded by WP_062916283.1 or WP_197496837.1.
- (3S)-3-Hydroxyadipyl-CoA + NAD+ <-> H+ + NADH + 3-Oxoadipyl-CoA in the cytosol. 3-hydroxyadipyl-CoA dehydrogenase (NAD+) (EC 1.1.1.35), no gene assigned.
- Acetoacetate + Acetyl-CoA -> Acetoacetyl-CoA + Acetate in the cytosol. Acetyl-CoA:acetoacetyl-CoA transferase (EC 2.8.3.8), encoded by WP_062918566.1.
- Acetyl-CoA + Hexanoate (n-C6:0) -> Acetate + Hexanoyl-CoA (n-C6:0CoA) in the cytosol. Acetyl-CoA:hexanoate-CoA transferase (EC 2.8.3.8), encoded by WP_062917341.1 or WP_062918566.1.
- H2O + NADP+ + Propanal -> 2 H+ + NADPH + Propionate (n-C3:0) in the cytosol. Aldehyde dehydrogenase (propanal, NADP), encoded by WP_062915001.1.
- D-Altronate -> 2-Dehydro-3-deoxy-D-gluconate + H2O in the cytosol. Altronate hydrolase (EC 4.2.1.7), encoded by WP_197496856.1.
- 2-Dehydro-3-deoxy-D-gluconate + ATP -> 2-Dehydro-3-deoxy-D-gluconate 6-phosphate + ADP + H+ in the cytosol. 2-dehydro-3-deoxygluconokinase (EC 2.7.1.45), encoded by WP_062915291.1.
- D Arabinose <-> D-Ribulose in the cytosol. L-fucose isomerase (EC 5.3.1.3), encoded by WP_054934425.1.
- L-Arabinose <-> L-Ribulose in the cytosol. L-arabinose isomerase (EC 5.3.1.4), no gene assigned.
- ATP + L-Ribulose -> ADP + H+ + L-Ribulose 5-phosphate in the cytosol. L-ribulokinase (L-ribulose) (EC 2.7.1.16), encoded by WP_054929827.1.
- L-Ribulose 5-phosphate <-> D-Xylulose 5-phosphate in the cytosol. L-ribulose-phosphate 4-epimerase (EC 5.1.3.4), encoded by WP_062917142.1 or WP_062917807.1.
- L-Arginine + H2O -> L-Citrulline + Ammonium in the cytosol. Arginine deiminase (EC 3.5.3.6), encoded by WP_197496933.1.
- L-ascorbate-6-phosphate + H2O -> 3-keto-L-gulonate-6-phosphate + H+ in the cytosol. L-ascorbate 6-phosphate lactonase (EC 3.1.1.-), no gene assigned.
- 3-keto-L-gulonate-6-phosphate + H+ -> CO2 + L-Xylulose 5-phosphate in the cytosol. 3-keto-L-gulonate 6-phosphate decarboxylase (EC 4.1.1.85), no gene assigned.
- L-Xylulose 5-phosphate -> L-Ribulose 5-phosphate in the cytosol. L-xylulose 5-phosphate 3-epimerase (EC 5.1.3.22), encoded by WP_062917074.1.
- H2O + 6pgg c -> D-Glucose 6-phosphate + D-Glucose in the cytosol. 6-phospho-beta-glucosidase, no gene assigned.
- H2O + Cyclic diguanosine monophosphate -> H+ + 5-Phosphoguanylyl(3->5)guanosine in the cytosol. 3,5-cyclic-nucleotide phosphodiesterase, encoded by WP_036005530.1 or WP_054929710.1 or WP_054931441.1 or WP_060600354.1 or WP_062916930.1 or WP_062917743.1 or WP_062918767.1 or WP_062918865.1 or WP_156516743.1.
- Cytidine + H2O -> Cytosine + D-Ribose in the cytosol. Cytidine hydrolase (EC 3.2.2.8), encoded by WP_062918822.1.
- ATP + D-Ribose -> ADP + H+ + Alpha-D-Ribose 5-phosphate in the cytosol. Ribokinase (EC 2.7.1.15), encoded by WP_062915298.1 or WP_062916519.1 or WP_062917028.1.
- Dihydroxyacetone + Phosphoenolpyruvate -> Dihydroxyacetone phosphate + Pyruvate in the cytosol. Dihydroxyacetone phosphotransferase (EC 2.7.1.121), encoded by WP_035986843.1 and WP_035996361.1 and WP_054929635.1 and WP_062916360.1.
- ATP + Deoxyribose -> 2-Deoxy-D-ribose 5-phosphate + ADP + H+ in the cytosol. Deoxyribokinase (EC 2.7.1.15), encoded by WP_062916519.1 or WP_062917028.1.
- 2-Deoxy-D-ribose 5-phosphate -> Acetaldehyde + Glyceraldehyde 3-phosphate in the cytosol. Deoxyribose-phosphate aldolase (EC 4.1.2.4), encoded by WP_054933783.1.
- Acetaldehyde + H2O + NAD+ -> Acetate + 2 H+ + NADH in the cytosol. Aldehyde dehydrogenase (acetaldehyde, NAD) (EC 1.2.1.5), encoded by WP_054931095.1 or WP_054933556.1 or WP_062915001.1 or WP_062916114.1 or WP_062916259.1 or WP_062916267.1 or WP_062916295.1 or WP_062917087.1 or WP_062917721.1 or WP_082845645.1.
- Acetaldehyde + H2O + NADP+ -> Acetate + 2 H+ + NADPH in the cytosol. Aldehyde dehydrogenase (acetaldehyde, NADP) (EC 1.2.1.5), encoded by WP_062915001.1.
- 2-Deoxy-D-ribose 1-phosphate <-> 2-Deoxy-D-ribose 5-phosphate in the cytosol. Phosphopentomutase 2 (deoxyribose) (EC 5.4.2.7), no gene assigned.
- H2O + Sucrose 6-phosphate -> D-Fructose + D-Glucose 6-phosphate in the cytosol. Beta-fructofuranosidase (EC 3.2.1.26), no gene assigned.
- Glycerol 2-phosphate + H2O -> Glycerol + Phosphate in the cytosol. Glycerol-2-phosphate phosphatase (EC 3.1.3.19), encoded by WP_054934426.1.
- D-Galactarate -> 5-Dehydro-4-deoxy-D-glucarate + H2O in the cytosol. Galactarate dehydratase (EC 4.2.1.42), encoded by WP_062915812.1.
- 5-Dehydro-4-deoxy-D-glucarate -> 2-Hydroxy-3-oxopropanoate + Pyruvate in the cytosol. 5-dehydro-4-deoxyglucarate aldolase (EC 4.1.2.20), encoded by WP_062917816.1.
- Hydroxypyruvate <-> 2-Hydroxy-3-oxopropanoate in the cytosol. Hydroxypyruvate isomerase (EC 5.3.1.22), encoded by WP_062915415.1.
- 2-Hydroxy-3-oxopropanoate + H+ + NADH <-> (R)-Glycerate + NAD+ in the cytosol. Tartronate semialdehyde reductase (EC 1.1.1.60), encoded by WP_062915416.1 or WP_062916086.1 or WP_062917507.1 or WP_082845360.1.
- L-Galactonate + NAD+ -> H+ + NADH + D-Tagaturonate in the cytosol. L-galactonate oxidoreductase (EC 1.1.1.), encoded by WP_062917101.1.
- D-Altronate + NAD+ <-> H+ + NADH + D-Tagaturonate in the cytosol. Tagaturonate reductase (EC 1.1.1.58), encoded by WP_062917102.1.
- D-Galactonate -> 2-Dehydro-3-deoxy-D-galactonate + H2O in the cytosol. Galactonate dehydratase (EC 4.2.1.6), encoded by WP_054929006.1 or WP_062915109.1.
- 2-Dehydro-3-deoxy-D-galactonate + ATP -> 2-Dehydro-3-deoxy-D-galactonate 6-phosphate + ADP + H+ in the cytosol. 2-dehydro-3-deoxygalactonokinase (EC 2.7.1.58), encoded by WP_062915790.1.
- Beta D-Galactose -> D-Galactose in the periplasm. Aldose-1-epimerase (EC 5.1.3.3), encoded by WP_054934061.1 or WP_062915709.1.
- H2O + Melibiose -> D-Galactose + D-Glucose in the cytosol. A-galactosidase (melibiose) (EC 3.2.1.22), encoded by WP_062916589.1.
- ATP + D-Galactose <-> ADP + Alpha-D-Galactose 1-phosphate + H+ in the cytosol. Galactokinase (EC 2.7.1.6), no gene assigned.
- Alpha-D-Galactose 1-phosphate + UDPglucose <-> D-Glucose 1-phosphate + UDPgalactose in the cytosol. UDPglucose--hexose-1-phosphate uridylyltransferase (EC 2.7.7.12), no gene assigned.
- UDPglucose <-> UDPgalactose in the cytosol. UDPglucose 4-epimerase (EC 5.1.3.2), encoded by WP_054928740.1 or WP_060608573.1 or WP_062915679.1 or WP_062915694.1 or WP_062915700.1 or WP_062916163.1.
- D-Glucarate -> 5-Dehydro-4-deoxy-D-glucarate + H2O in the cytosol. Glucarate dehydratase (EC 4.2.1.40), encoded by WP_062917813.1.
- Galactitol 1-phosphate + NAD+ <-> H+ + NADH + D-Tagatose 6-phosphate in the cytosol. Galactitol-1-phosphate dehydrogenase (EC 1.1.1.251, 1.1.1.), encoded by WP_062918831.1.
- ATP + D-Tagatose 6-phosphate -> ADP + H+ + D-Tagatose 1,6-biphosphate in the cytosol. Phosphofructokinase (EC 2.7.1.56), encoded by WP_062917968.1.
- D-Glucuronate <-> D-Fructuronate in the cytosol. Glucuronate isomerase (D-glucuronate) (EC 5.3.1.12), no gene assigned.
- D-Mannonate + NAD+ <-> D-Fructuronate + H+ + NADH in the cytosol. Mannonate oxidoreductase (EC 1.1.1.57), encoded by WP_062917915.1.
- ATP + D-Mannose -> ADP + H+ + D-Mannose 6-phosphate in the cytosol. Hexokinase (D-mannose:ATP) (EC 2.7.1.7), no gene assigned.
- D-Mannose 1-phosphate <-> D-Mannose 6-phosphate in the cytosol. Phosphomannomutase (EC 5.4.2.8), encoded by WP_062915660.1.
- H+ + Hydroxypyruvate + NADH -> (R)-Glycerate + NAD+ in the cytosol. Hydroxypyruvate reductase (NADH) (EC 1.1.1.81), encoded by WP_054931815.1 or WP_060601146.1 or WP_062915034.1 or WP_062917200.1 or WP_062918871.1.
- H+ + Hydroxypyruvate + NADPH -> (R)-Glycerate + NADP+ in the cytosol. Hydroxypyruvate reductase (NADPH) (EC 1.1.1.81), encoded by WP_054931815.1 or WP_060601146.1 or WP_062915034.1.
- Myo-Inositol + NADP+ <-> H+ + NADPH + 2-Inosose in the cytosol. Ketoinositol reductase, encoded by WP_054934262.1 or WP_062917542.1.
- H2O + Lactose -> D-Galactose + D-Glucose in the cytosol. B-galactosidase (EC 3.2.1.23), encoded by WP_062915919.1.
- H2O + Lactose -> D-Galactose + D-Glucose in the periplasm. B-galactosidase (EC 3.2.1.23), no gene assigned.
- D-Malate + NAD+ -> CO2 + NADH + Pyruvate in the cytosol. Malate decarboxylating oxidoreductase (decarboxylating) (EC 1.1.1.83), encoded by WP_054931810.1 or WP_062918249.1.
- D-Mannonate -> 2-Dehydro-3-deoxy-D-gluconate + H2O in the cytosol. D-mannonate hydrolyase (EC 4.2.1.8), encoded by WP_082670488.1.
- 2-Phosphoglycolate + H2O -> Glycolate + Phosphate in the cytosol. Phosphoglycolate phosphatase (EC 3.1.3.18), encoded by WP_054929066.1 or WP_062918158.1.
- Glycolate + Ubiquinone-8 -> Glyoxylate + Ubiquinol-8 in the cytosol. Glycolate oxidase, encoded by WP_054930912.1 or WP_062916445.1 or (WP_054930912.1 and WP_062918252.1) or (WP_054930912.1 and WP_062918252.1 and WP_062918253.1).
- Glycolate + Menaquinone 8 -> Glyoxylate + Menaquinol 8 in the cytosol. Glycolate oxidase, encoded by WP_054930912.1 or WP_062916445.1 or (WP_054930912.1 and WP_062918252.1) or (WP_054934372.1 and WP_062915105.1) or (WP_054930912.1 and WP_062918252.1 and WP_062918253.1).
- 2-Demethylmenaquinone 8 + Glycolate -> 2-Demethylmenaquinol 8 + Glyoxylate in the cytosol. Glycolate oxidase, encoded by WP_054930912.1 or WP_062916445.1 or (WP_054930912.1 and WP_062918252.1) or (WP_054930912.1 and WP_062918252.1 and WP_062918253.1).
- L-Rhamnose <-> L-Rhamnulose in the cytosol. L-rhamnose isomerase (EC 5.3.1.14), no gene assigned.
- ATP + L-Rhamnulose -> ADP + H+ + L-Rhamnulose 1-phosphate in the cytosol. Rhamnulokinase (EC 2.7.1.5), no gene assigned.
- H2O + Sucrose -> D-Fructose + D-Glucose in the cytosol. Sucrose hydrolyzing enzyme (EC 3.2.1.48), no gene assigned.
- 2-Oxoglutarate + O2 + Taurine -> Aminoacetaldehyde + CO2 + H+ + Sulfite + Succinate in the cytosol. Taurine dioxygenase (EC 1.14.11.17), encoded by WP_054933892.1.
- H2O + Trehalose -> 2 D-Glucose in the periplasm. Alpha,alpha-trehalase (periplasm) (EC 3.2.1.28), encoded by WP_062917525.1.
- H2O + Uridine -> D-Ribose + Uracil in the cytosol. Uridine hydrolase (EC 3.2.2.3), encoded by WP_062918822.1.
- D-Xylose <-> D-Xylulose in the cytosol. Xylose isomerase (EC 5.3.1.5), encoded by WP_062915918.1.
- ATP + D-Xylulose -> ADP + H+ + D-Xylulose 5-phosphate in the cytosol. Xylulokinase (EC 2.7.1.17), encoded by WP_054929802.1 or WP_054929822.1 or WP_060601050.1.
- Formyl-CoA + Oxalate <-> Formate + Oxalyl-CoA in the cytosol. Formyl-CoA Transferase (EC 2.8.3.16), encoded by WP_054932601.1.
- H+ + Oxalyl-CoA -> CO2 + Formyl-CoA in the cytosol. Oxalyl-CoA decarboxylase (EC 4.1.1.8), encoded by WP_060603605.1.
- Gamma-glutamyl-gamma-butyraldehyde + H2O + NADP+ <-> Gamma-glutamyl-gamma aminobutyric acid + 2 H+ + NADPH in the cytosol. Gamma-glutamyl-gamma aminobutyric acid dehydrogenase (EC 1.2.1.-), encoded by WP_062916259.1 or WP_062917721.1 or WP_082845645.1.
- Gamma-glutamyl-gamma aminobutyric acid + H2O -> 4-Aminobutanoate + L-Glutamate in the cytosol. Gamma-glutamyl-gamma-aminobutyric acid hydrolase (EC 3.5.1.94), encoded by WP_054933830.1.
- ATP + L-Glutamate + Putrescine -> ADP + Gamma-glutamyl-putrescine + H+ + Phosphate in the cytosol. Gamma glutamyl putrescine synthase (EC 6.3.1.11), encoded by WP_054933864.1.
- Gamma-glutamyl-putrescine + H2O + O2 -> Gamma-glutamyl-gamma-butyraldehyde + Hydrogen peroxide + Ammonium in the cytosol. Gamma glutamyl putrescine oxidase, encoded by WP_062917006.1.

Subsystem: Alternate Carbon Metabolism